28118.6 (emmamglass/Bacterial_Pathogens_GENRE_Database): Sulfur metabolism
Organism: Odoribacter splanchnicus
4 reactions and 6 genes.
The model file names no subsystems; reactions are grouped by the subsystem or pathway that their identifiers have in BiGG, VMH, KEGG or MetaCyc, so a group may be only a fragment of its pathway.
The model names genes by KEGG entries, such as osp:Odosp_1215. These are probably homologs, not this organism's own genes.

1. Phosphoadenylyl-Sulfate Reductase (Thioredoxin), EC 1.8.4.8
   3-phosphoadenylylsulfate + trdrd <-> Adenosine 3-5-bisphosphate + H+ + Sulfite + trdox  (cytosol)
   Genes: osp:Odosp_1215

2. alkanesulfonate, reduced-FMN:oxygen oxidoreductase, EC 1.14.14.5
   Alkanesulfonate + O2 + FMNH2 <-> RCHO + H2O + FMN + Sulfite  (cytosol)
   Genes: pam:PANA_1376 or pmy:Pmen_4324

3. 3'-Phospho-5'-Adenylyl Sulfate 3'-Phosphohydrolase, EC 3.1.3.7
   H2O + 3-phosphoadenylylsulfate -> Phosphate + APS  (cytosol)
   Genes: osp:Odosp_0602 or osp:Odosp_0564

4. Amp,Sulfite:Acceptor Oxidoreductase (Adenosine-5'-Phosphosulfate-Forming), EC 1.8.99.2
   APS + FADH2 -> FAD + Sulfite + AMP + H+  (cytosol)
   Genes: ddl:Desdi_1497

Genes: ddl:Desdi_1497, osp:Odosp_1215, pam:PANA_1376, pmy:Pmen_4324, osp:Odosp_0602, osp:Odosp_0564